flavonol acylglucoside biosynthesis III-quercetin derivatives in an organism or community that the file does not name
Subsystem of Generated from BioCyc Pathway/Genome Database (bernardnguyen/RetSynth), a genome-scale metabolic model of an organism or community that the file does not name. It holds 6 reactions.

- quercetin-3-glucoside + 4-coumaroyl-CoA + H+ → quercetin 3-O-(6''-O-p-coumaroyl)-glucoside + CoA in the CCO-CYTOSOL. RXN-13985 (EC 2.3.1.-), no gene assigned.
- quercetin 3-O-(6''-O-p-coumaroyl)-glucoside + 4-coumaroyl-CoA → quercetin 3-O-(3',6''-O-di-p-coumaroyl)-glucoside + CoA in the CCO-CYTOSOL. RXN-13987 (EC 2.3.1.-), no gene assigned.
- quercetin-3-glucoside + 4-coumaroyl-CoA + H+ → quercetin 3-O-(3'-O-p-coumaroyl)-glucoside + CoA in the CCO-CYTOSOL. RXN-13984 (EC 2.3.1.-), no gene assigned.
- quercetin-3-glucoside + 4-coumaroyl-CoA + H+ → quercetin 3-O-(4''-O-p-coumaroyl)-glucoside + CoA in the CCO-CYTOSOL. RXN-13983 (EC 2.3.1.-), no gene assigned.
- quercetin-3-glucoside + feruloyl-CoA + H+ → quercetin 3-O-(6''-O-feruloyl)-glucoside + CoA in the CCO-CYTOSOL. RXN-13986 (EC 2.3.1.-), no gene assigned.
- quercetin 3-O-(6''-O-feruloyl)-glucoside + 4-coumaroyl-CoA → quercetin 3-O-(3''-O-p-coumaroyl, 6''-O-feruloyl)-glucoside + CoA in the CCO-CYTOSOL. RXN-13988 (EC 2.3.1.-), no gene assigned.